Rhodopseudomonas_palustris_CGA009_SEED_model (yw595/SEED): Coenzyme B12 biosynthesis
Organism: Rhodopseudomonas palustris CGA009
25 reactions and 17 genes.

- NADP + Precorrin 6B <-> NADPH + H+ + Precorrin 6A in the cytosol. precorrin-6Y:NADP+ oxidoreductase (EC 1.3.1.54), encoded by peg.2075.
- H2O + S-Adenosyl-L-methionine + Precorrin 5 <-> S-Adenosyl-homocysteine + Acetate + 2 H+ + Precorrin 6A in the cytosol. Precorrin 5 <=> Precorrin 6X (EC 2.1.1.152), encoded by peg.2085.
- S-Adenosyl-L-methionine + Cobalt-precorrin 6B <-> S-Adenosyl-homocysteine + H+ + Cobalt-precorrin 7 in the cytosol. rxn07588 (EC 2.1.1.-, 2.1.1.132), encoded by peg.2074.
- S-Adenosyl-L-methionine + Cobalt-precorrin 4 <-> S-Adenosyl-homocysteine + Cobalt-precorrin 5 in the cytosol. cobalt-precorrin-4 methyltransferase (EC 2.1.1.133), encoded by peg.2072.
- S-Adenosyl-L-methionine + H+ + Precorrin 2 <-> S-Adenosyl-homocysteine + Precorrin 3A in the cytosol. S-Adenosyl-L-methionine:precorrin-4 C20-methyltransferase (EC 2.1.1.130), encoded by peg.2077.
- S-Adenosyl-L-methionine + Cobalt-precorrin 7 <-> CO2 + S-Adenosyl-homocysteine + Cobalt-precorrin 8 in the cytosol. rxn07589 (EC 2.1.1.196), encoded by peg.2074.
- S-Adenosyl-L-methionine + Cobalt-precorrin 2 <-> S-Adenosyl-homocysteine + H+ + Cobalt-precorrin 3 in the cytosol. S-adenosyl-L-methionine:cobalt-factor-II C20-methyltransferase (EC 2.1.1.151), encoded by peg.2077.
- S-Adenosyl-L-methionine + Precorrin 3B <-> S-Adenosyl-homocysteine + 2 H+ + Precorrin 4 in the cytosol. S-Adenosyl-L-methionine:precorrin-3B C17-methyltransferase (EC 2.1.1.131), encoded by peg.2076.
- 2 S-Adenosyl-L-methionine + Precorrin 6B <-> CO2 + 2 S-Adenosyl-homocysteine + 2 H+ + Precorrin 8 in the cytosol. S-Adenosyl-L-methionine:1-precorrin-6Y C5,15-methyltransferase (EC 2.1.1.132), encoded by peg.2074.
- S-Adenosyl-L-methionine + Precorrin 4 <-> S-Adenosyl-homocysteine + H+ + Precorrin 5 in the cytosol. S-adenosyl-L-methionine:precorrin-4 C11 methyltransferase (EC 2.1.1.133), encoded by peg.2072.
- S-Adenosyl-L-methionine + Cobalt-precorrin 3 <-> S-Adenosyl-homocysteine + H+ + Cobalt-precorrin 4 in the cytosol. precorrin-3B C17-methyltransferase (EC 2.1.1.131), encoded by peg.2076.
- H+ + Precorrin 8 <-> Hydrogenobyrinate in the cytosol. Precorrin 8X 11,12-methylmutase (EC 5.4.1.2), encoded by peg.2078.
- H2O + 2 ATP + 2 L-Glutamine + Hydrogenobyrinate <-> 2 ADP + PPi + 2 L-Glutamate + Hydrogenobyrinate diamide in the cytosol. Hydrogenobyrinate  <=> Hydrogenobyrinate a,c diamide, encoded by peg.2071.
- 2 H2O + 2 ATP + 2 L-Glutamine + Cobyrinate <-> 2 ADP + 2 Phosphate + 2 L-Glutamate + 2 H+ + Cob(II)yrinate diamide in the cytosol. rxn06979 (EC 6.3.1.-), encoded by peg.2071.
- FMNH2 + 2 Cob(II)yrinate diamide <-> FMN + 2 H+ + 2 Cob(I)yrinate diamide in the cytosol. cob(II)yrinic acid-a,c-diamide:FMN oxidoreductase (EC 1.16.8.1), encoded by peg.708.
- H2O + ATP + Co2+ + Hydrogenobyrinate diamide <-> ADP + Phosphate + 2 H+ + Cob(II)yrinate diamide in the cytosol. cobaltochelatase (EC 6.6.1.2), encoded by peg.493 and peg.495.
- Cobalt-precorrin 8 <-> Cobyrinate in the cytosol. precorrin-8X methylmutase (EC 5.4.1.2), encoded by peg.2078.
- ATP + 1-Aminopropan-2-ol + Adenosylcobyric acid <-> ADP + Phosphate + H+ + Adenosyl cobinamide in the cytosol. adenosylcobyric acid:(R)-1-aminopropan-2-ol ligase (ADP-forming) (EC 6.3.1.10), encoded by peg.716.
- ATP + Adenosyl cobinamide <-> ADP + H+ + Adenosyl cobinamide phosphate in the cytosol. Adenosyl cobinamide kinase (EC 2.7.1.156), encoded by peg.711.
- ATP + (R)-1-Aminopropan-2-yl phosphate + Adenosylcobyric acid <-> ADP + Phosphate + 2 H+ + Adenosyl cobinamide phosphate in the cytosol. adenosylcobyric acid:(R)-1-aminopropan-2-yl phosphate ligase (EC 6.3.1.10), encoded by peg.716.
- GTP + Adenosyl cobinamide <-> GDP + H+ + Adenosyl cobinamide phosphate in the cytosol. rxn04413 (EC 2.7.1.156), encoded by peg.711.
- ATP + Cobinamide <-> Triphosphate + Adenosyl cobinamide in the cytosol. ATP:cobinamide Cobeta-adenosyltransferase (EC 2.5.1.17), encoded by (peg.4728) or (peg.714).
- ATP + Cbl <-> Calomide + Triphosphate in the cytosol. cob(I)alamin adenosyltransferase (EC 2.5.1.17), encoded by (peg.4728) or (peg.714).
- NADPH + H+ + Cobalt-precorrin 6 <-> NADP + Cobalt-precorrin 6B in the cytosol. precorrin-6A reductase (EC 1.3.1.54), encoded by peg.2075.
- NAD + Precorrin 2 <-> NADH + H+ + Sirohydrochlorin in the cytosol. S-Adenosyl-L-methionine:uroporphyrin-III C-methyltransferase (EC 1.3.1.76), encoded by (peg.2070) or (peg.4194).

Genes: peg.2075, peg.711, peg.716, peg.2071, peg.2074, peg.2072, peg.2077, peg.2078, peg.2085, peg.2076, peg.4728, peg.714, peg.708, peg.493, peg.495, peg.2070, peg.4194